One subsystem of Model Exported from COBRA Toolbox (emilpaulitz/PCM), a genome-scale metabolic model of an organism or community that the file does not name: 14 reactions and 12 genes.

1. 2-phospho-D-glycerate hydro-lyase (phosphoenolpyruvate-forming), EC 4.2.1.11
   2-Phosphoglycerate ⇌ H2O, water + Phosphoenolpyruvate  (chloroplast)
   Genes: ATAre_2_1G65870
   Rhea 10164, 10165; KEGG R00658; MetaNetX MNXR97932

2. acetaldehyde:NAD+ oxidoreductase, EC 1.2.1.3, 1.2.1.5
   H2O, water + NAD+ + Acetaldehyde → NADH + Acetate + 2 H+, proton  (chloroplast)
   Genes: At4g34240
   Rhea 25294, 25295; KEGG R00710; MetaNetX MNXR95749
   Note: Imported from aragem model, gpr from Uniprot

3. Acetate:CoA ligase (AMP-forming), EC 6.2.1.1
   Adenosine 5-triphosphate + CoA + Acetate → Diphosphate, Pyrophosphate + Adenosine 5-monophosphate + [FA0705] CoA 2:0 [Acetyl coenzyme A]  (chloroplast)
   Rhea 23176, 23177; KEGG R00235; MetaNetX MNXR190571

4. pyruvate:pyruvate acetaldehydetransferase (decarboxylating);, EC 2.2.1.6
   2 Pyruvate + H+, proton → CO2, carbon dioxide + 2-Acetolactate  (chloroplast)
   Genes: ATAre_2_3G43920
   Rhea 25249, 25250; KEGG R00006; MetaNetX MNXR146819

5. ATP:D-fructose-6-phosphate 1-phosphotransferase, EC 2.7.1.11
   Adenosine 5-triphosphate + H+, proton + D-Fructose 6-phosphate → Adenosine 5-diphosphate + Fructose 1,6-bisphosphate  (chloroplast)
   Genes: ATAre_2_2G22150 or ATAre_2_5G59710
   Rhea 16109, 16110; KEGG R00756; MetaNetX MNXR145952

6. Pyr kinase, EC 2.7.1.40
   Adenosine 5-diphosphate + Phosphoenolpyruvate + H+, proton → Adenosine 5-triphosphate + Pyruvate  (chloroplast)
   Genes: (ATAre_2_1G38810 and ATAre_2_3G32100) or (ATAre_2_3G32100 and ATAre_2_5G51240)
   Rhea 18157, 18158; KEGG R00200; MetaNetX MNXR103371

7. ATP:pyruvate,water phosphotransferase, EC 2.7.9.2
   H2O, water + Adenosine 5-triphosphate + Pyruvate → Orthophosphate + Adenosine 5-monophosphate + Phosphoenolpyruvate + 2 H+, proton  (chloroplast)
   Rhea 11364, 11365; KEGG R00199; MetaNetX MNXR103140
   Note: Evidence and GPR from Uniprot or BRENDA

8. alpha-D-Glucose 1-phosphate 1,6-phosphomutase, EC 5.4.2.2
   2 H+, proton + Glucose 1-phosphate ⇌ alpha-D-Glucose 6-phosphate  (chloroplast)
   Genes: ATAre_2_5G50170
   Rhea 23536, 23537; KEGG R00959; MetaNetX MNXR145963

9. acetaldehyde:NADP+ oxidoreductase, EC 1.2.1.4, 1.2.1.5
   H2O, water + NADP+ + Acetaldehyde → NADPH + Acetate + 2 H+, proton  (chloroplast)
   Rhea 25298, 25299; KEGG R00711; MetaNetX MNXR95750
   Note: Imported from aragem model, gpr from Uniprot

10. D-glyceraldehyde 3-phosphate:NADP+ oxidoreductase, EC 1.2.1.9, 1.2.1.90
   H2O, water + NADP+ + Glyceraldehyde 3-phosphate → NADPH + 2 H+, proton + 3-Phosphoglycerate  (chloroplast)
   Rhea 14669, 14670; KEGG R01058; MetaNetX MNXR147145
   Note: Imported from aragem model, gpr from Uniprot

11. D-phosphoglycerate 2,3-phosphomutase, EC 5.4.2.11, 5.4.2.12
   2-Phosphoglycerate ⇌ 3-Phosphoglycerate  (chloroplast)
   Genes: ATAre_2_1G30400 or ATAre_2_1G69730
   Rhea 15901, 15902; KEGG R01518; MetaNetX MNXR102547

12. D-glyceraldehyde-3-phosphate aldose-ketose-isomerase, EC 5.3.1.1
   Glyceraldehyde 3-phosphate ⇌ glycerone phosphate  (chloroplast)
   Genes: ATAre_2_2G21030
   Rhea 18585, 18586; KEGG R01015; MetaNetX MNXR146574

13. D-glucose 1-epimerase, EC 5.1.3.3
   alpha-D-Glucose ⇌ beta-D-Glucose  (chloroplast)
   Rhea 10264, 10265; KEGG R01602; MetaNetX MNXR107082
   Note: Evidence and GPR from Uniprot or BRENDA

14. rxn00544, EC 4.1.1.1
   ThPP, Thiamine pyrophosphate + Acetaldehyde → 2-(alpha-Hydroxyethyl)thiamine diphosphate  (chloroplast)
   KEGG R00755; MetaNetX MNXR102421
   Note: Evidence and GPR from Uniprot or BRENDA

Subsystem: Glycolysis / Gluconeogenesis